erythro-tetrahydrobiopterin biosynthesis I in Turicimonas muris
Subsystem of YL45 (AGStecher/OMM12-Resource), a genome-scale metabolic model of Turicimonas muris. It holds 5 reactions and 1 gene.

reaction | equation | compartment | EC | gene rule | PMID
GTP 7,8-8,9-dihydrolase | H2O + GTP => 2 H+ + Formate + 7,8-Dihydroneopterin 3'-triphosphate | cytosol | 3.5.4.16 | QQQ95758_1 | -
formamidopyrimidine nucleoside triphosphate amidohydrolase | H2O + Formamidopyrimidine nucleoside triphosphate <=> H+ + Formate + 2,5-Diaminopyrimidine nucleoside triphosphate | cytosol | 3.5.4.16 | QQQ95758_1 | -
2,5-Diaminopyrimidine nucleoside triphosphate mutase | 2,5-Diaminopyrimidine nucleoside triphosphate <=> 2,5-Diamino-6-(5'-triphosphoryl-3',4'-trihydroxy-2'-oxopentyl)- amino-4-oxopyrimidine | cytosol | 3.5.4.16 | QQQ95758_1 | -
2-Amino-4-hydroxy-6-(erythro-1,2,3-trihydroxypropyl) dihydropteridine triphosphate hydrolase | 2,5-Diamino-6-(5'-triphosphoryl-3',4'-trihydroxy-2'-oxopentyl)- amino-4-oxopyrimidine => H2O + 7,8-Dihydroneopterin 3'-triphosphate | cytosol | 3.5.4.16 | QQQ95758_1 | -
GTP 8,9-hydrolase | H2O + GTP => H+ + Formamidopyrimidine nucleoside triphosphate | cytosol | 3.5.4.16 | QQQ95758_1 | -